Vitamin B6 metabolism in Staphylococcus aureus subsp. aureus JH9
Subsystem of 359786.13 (emmamglass/PATHGENN), a genome-scale metabolic model of Staphylococcus aureus subsp. aureus JH9. It holds 7 reactions and 8 genes.
The model file names no subsystems; reactions are grouped by the subsystem or pathway that their identifiers have in BiGG, VMH, KEGG or MetaCyc, so a group may be only a fragment of its pathway.
Identifiers like rhj:HZY79_12550 are KEGG genes, often of other species, which seem to stand in for this genome's matching genes.

reaction | equation | compartment | EC | gene rule | PMID
rxn03951_c: NAD-dependent threonine 4-phosphate dehydrogenase | 4-(Phosphonooxy)-threonine + NAD <-> 2-Amino-3-oxo-4-phosphonooxybutyrate + NADH + H+ | cytosol | 1.1.1.262 | rhj:HZY79_12550 | -
rxn05116_c: rxn05116 | H+ + 2-Amino-3-oxo-4-phosphonooxybutyrate -> 3-Amino-2-oxopropyl phosphate + CO2 | cytosol | - | rhj:HZY79_12550 | -
rxn38275_c: PYRIDOXINE-4-DEHYDROGENASE-RXN | Pyridoxol + NADP <-> Pyridoxal + NADPH + H+ | cytosol | 1.1.1.65 | pcay:FRD00_18030 or eda:GWR55_17120 or lcy:LC20004_06985 | -
rxn38691_c: Rxnbwi-11.D | ATP + Pyridoxal <-> Pyridoxal phosphate + ADP + H+ | cytosol | 2.7.1.35 | sau:SA0537 or rsk:RSKD131_0231 | -
rxn38692_c: 2.7.1.35 (Plastidal) | ATP + Pyridoxol <-> Pyridoxine phosphate + ADP + H+ | cytosol | 2.7.1.-, 2.7.1.35 | sau:SA0537 or rsk:RSKD131_0231 | -
rxn38694_c: 2.7.1.35 (Plastidal) | PM + ATP <-> Pyridoxamine phosphate + ADP + H+ | cytosol | 2.7.1.35 | sau:SA0537 or rsk:RSKD131_0231 | -
rxn03446_c: O-Phospho-4-hydroxy-L-threonine phospho-lyase (adding water) | H2O + 4-(Phosphonooxy)-threonine -> 4-Hydroxy-L-threonine + Phosphate | cytosol | 4.2.3.1 | cfm:BJL90_20215 or sah:SaurJH1_1417 | -

Genes: rhj:HZY79_12550, pcay:FRD00_18030, eda:GWR55_17120, lcy:LC20004_06985, sau:SA0537, rsk:RSKD131_0231, cfm:BJL90_20215, sah:SaurJH1_1417